One subsystem of 85962.8 (emmamglass/Bacterial_Pathogens_GENRE_Database), a genome-scale metabolic model of Helicobacter pylori 26695: 3 reactions and 5 genes.
The model file names no subsystems; reactions are grouped by the subsystem or pathway that their identifiers have in BiGG, VMH, KEGG or MetaCyc, so a group may be only a fragment of its pathway.
Identifiers like heo:C694_04640 are KEGG genes, often of other species, which seem to stand in for this genome's matching genes.

1. Acetate Kinase (Ec:2.7.2.1), EC 2.7.2.15
   Acetate + ATP <=> Acetylphosphate + ADP  (cytosol)
   Genes: heo:C694_04640 or hpy:HP0903m

2. Acetyl-Coa:Phosphate Acetyltransferase, EC 2.3.1.8
   Phosphate + Acetyl-CoA <=> CoA + Acetylphosphate  (cytosol)
   Genes: hpa:HPAG1_0885 or hpp:HPP12_0903

3. (5-L-Glutamyl)-Peptide:Taurine 5-Glutamyltransferase, EC 2.3.2.2
   Taurine + (5-L-Glutamyl)-peptide <=> 5-Glutamyl-taurine + Peptide  (cytosol)
   Genes: hpy:HP1118

Subsystem: Taurine and hypotaurine metabolism